Lysine biosynthesis in Paracoccus denitrificans
Subsystem of Paracoccus_MinimalMedia_exchanges (Riemer1818/cattlelyst_models_2021), a genome-scale metabolic model of Paracoccus denitrificans. It holds 12 reactions and 7 genes.
The model file names no subsystems; reactions are grouped by the subsystem or pathway that their identifiers have in BiGG, VMH, KEGG or MetaCyc, so a group may be only a fragment of its pathway.

1. rxn03012 (rxn03012_c0), EC 3.5.99.-
   L-2-Amino-6-oxopimelate → H2O + H+ + tetrahydrodipicolinate  (cytosol_0)
   Genes: unknown gene

2. Succinyl CoA 2 3 4 5 tetrahydropyridine 2 6 dicarboxylate N succinyltransferase (rxn03031_c0), EC 2.3.1.117
   CoA + N-Succinyl-L-2-amino-6-oxopimelate ⇌ H2O + Succinyl-CoA + tetrahydrodipicolinate  (cytosol_0)
   Genes: fig|266.10.peg.2369 or fig|266.10.peg.2369

3. 2,3,4,5-tetrahydrodipicolinate:NAD+ 4-oxidoreductase (rxn39451_c0), EC 1.17.1.8
   H2O + NAD + tetrahydrodipicolinate ⇌ NADH + H+ + (2S,4S)-4-Hydroxy-2,3,4,5-tetrahydrodipicolinate  (cytosol_0)

4. 4-hydroxy-tetrahydrodipicolinate synthase (rxn40037_c0), EC 4.3.3.7
   Pyruvate + Prephenate ⇌ (2S,4S)-4-Hydroxy-2,3,4,5-tetrahydrodipicolinate + H2O + H+  (cytosol_0)

5. N6 L 1 3 Dicarboxypropyl L lysine NAD plus oxidoreductase L lysine forming (rxn00510_c0), EC 1.5.1.7
   H2O + NAD + Saccharopine ⇌ NADH + 2-Oxoglutarate + L-Lysine + H+  (cytosol_0)
   Genes: fig|266.10.peg.2470

6. L-2-Aminoadipate:2-oxoglutarate aminotransferase (rxn01423_c0), EC 2.6.1.39
   2-Oxoglutarate + L-2-Aminoadipate ⇌ L-Glutamate + 2-Oxoadipate  (cytosol_0)
   Genes: fig|266.10.peg.2152

7. N-succinyldiaminopimelate aminotransferase (rxn03087_c0), EC 2.6.1.17
   2-Oxoglutarate + N-Succinyl-L-2,6-diaminopimelate ⇌ L-Glutamate + N-Succinyl-L-2-amino-6-oxopimelate  (cytosol_0)

8. meso 2 6 diaminoheptanedioate carboxy lyase L lysine forming (rxn00313_c0), EC 4.1.1.20
   H+ + meso-2,6-Diaminopimelate ⇌ CO2 + L-Lysine  (cytosol_0)
   Genes: fig|266.10.peg.2705 or fig|266.10.peg.3142

9. N-Succinyl-LL-2,6-diaminoheptanedioate amidohydrolase (rxn01973_c0), EC 3.5.1.18
   H2O + N-Succinyl-L-2,6-diaminopimelate ⇌ Succinate + LL-2,6-Diaminopimelate  (cytosol_0)
   Genes: fig|266.10.peg.3683

10. LL-2,6-Diaminoheptanedioate 2-epimerase (rxn01974_c0), EC 5.1.1.7
   LL-2,6-Diaminopimelate ⇌ meso-2,6-Diaminopimelate  (cytosol_0)
   Genes: fig|266.10.peg.1352

11. UDP N acetylmuramoyl L alanyl D glutamate L meso 2 6 diaminoheptanedioate gamma ligase ADP forming (rxn02011_c0), EC 6.3.2.13
   ATP + meso-2,6-Diaminopimelate + UDP-N-acetylmuramoyl-L-alanyl-D-glutamate → Phosphate + ADP + H+ + UDP-N-acetylmuramoyl-L-alanyl-D-gamma-glutamyl-meso-2-6-diaminopimelate  (cytosol_0)
   Genes: unknown gene

12. UDP N acetylmuramoyl L alanyl D glutamyl meso 2 6 diaminoheptanedioate D alanyl D alanine ligaseADP forming (rxn03164_c0), EC 6.3.2.10, 6.3.2.15
   UDP-N-acetylmuramoyl-L-alanyl-D-gamma-glutamyl-meso-2-6-diaminopimelate + Ala-Ala + ATP → UDP-N-acetylmuramoyl-L-alanyl-D-glutamyl-6-carboxy-L-lysyl-D-alanyl- D-alanine + H+ + Phosphate + ADP  (cytosol_0)
   Genes: unknown gene